One subsystem of AGORA2 Lactococcus lactis subsp lactis YF11, a genome-scale metabolic model of Lactococcus lactis subsp lactis YF11, version 2.01: 20 reactions and 22 genes.
Reactions are grouped by the subsystem they have in other AGORA2 strains.

1. Methyltransferase, EC 2.1.1.-
   5 Methyltetrahydropteroyltri L glutamate + S-Adenosyl-L-homocysteine + H+ <-> S-Adenosyl-L-methionine + Tetrahydropteroyltri L glutamate  (cytoplasm)
   Genes: OUA_RS0105905

2. Adenosylhomocysteinase, EC 3.3.1.1
   S-Adenosyl-L-homocysteine + H2O <-> Adenosine + L-homocysteine  (cytoplasm)
   Genes: OUA_RS0109930

3. O-Acetyl-L-homoserine acetate-lyase, EC 2.5.1.49
   O-Acetyl-L-homoserine + Reduced thioredoxin + thiosulfate(2-) <-> Acetate + H+ + L-homocysteine + Sulfite + Oxidized thioredoxin  (cytoplasm)
   Genes: OUA_RS0100300

4. cysteine synthase (Thiosulfate), EC 2.5.1.47
   O-Acetyl-L-serine + Reduced thioredoxin + thiosulfate(2-) <-> Acetate + L-cysteine + H+ + Sulfite + Oxidized thioredoxin  (cytoplasm)
   Genes: OUA_RS0102325 or OUA_RS0103690

5. Cysteine Desulfhydrase, EC 4.4.1.1
   L-cysteine + H2O -> Hydrogen sulfide + Ammonium + Pyruvate  (cytoplasm)
   Genes: OUA_RS0103685 or OUA_RS0102800

6. cysteine synthase, EC 2.5.1.47
   O-Acetyl-L-serine + Hydrogen sulfide -> Acetate + L-cysteine + H+  (cytoplasm)
   Genes: 1149132.3.452_5.peg or 1149132.3.715_5.peg

7. O-Acetyl-L-homoserine succinate-lyase (adding cysteine), EC 2.5.1.48
   O-Acetyl-L-homoserine + L-cysteine -> Acetate + L-cystathionine + H+  (cytoplasm)
   Genes: 1149132.3.1952.peg

8. Cystathionine G-Lyase, EC 4.4.1.1
   L-cystathionine + H2O -> 2-Oxobutanoate + L-cysteine + Ammonium  (cytoplasm)
   Genes: OUA_RS0103685

9. O-succinylhomoserine lyase reversible, EC 4.2.99.9
   L-cysteine + O-Succinyl-L-homoserine <-> L-cystathionine + H+ + Succinate  (cytoplasm)
   Genes: OUA_RS0109920

10. O-succinylhomoserine lyase (H2S), irreversible, EC 4.2.99.9
   Hydrogen sulfide + O-Succinyl-L-homoserine -> H+ + L-homocysteine + Succinate  (cytoplasm)
   Genes: OUA_RS0100300

11. Cystathionine Beta-Synthase, EC 4.2.1.22
   L-homocysteine + L-serine -> L-cystathionine + H2O  (cytoplasm)
   Genes: 1149132.3.452_5.peg or 1149132.3.715_5.peg

12. 5-MethyltetrahydrofolateL-homocysteine S-methyltransferase, EC 2.1.1.13
   5-Methyltetrahydrofolate + L-homocysteine <-> H+ + L-methionine + 5,6,7,8-Tetrahydrofolate  (cytoplasm)

13. Methionine Adenosyltransferase, EC 2.5.1.6
   ATP + H2O + L-methionine -> S-Adenosyl-L-methionine + phosphate + Diphosphate  (cytoplasm)
   Genes: OUA_RS0109775 or OUA_RS01000000113215

14. 5 methyltetrahydropteroyltriglutamate homocysteine S methyltransferase, EC 2.1.1.14
   5 Methyltetrahydropteroyltri L glutamate + L-homocysteine -> L-methionine + Tetrahydropteroyltri L glutamate  (cytoplasm)
   Genes: 1149132.3.1162_18.peg

15. S-adenosylhomocysteine nucleosidase reversible, EC 3.2.2.9
   S-Adenosyl-L-homocysteine + H2O <-> Adenine + S-Ribosyl-L-homocysteine  (cytoplasm)
   Genes: OUA_RS0109370 and OUA_RS0109370

16. S-ribosylhomocysteine cleavage enzyme, EC 4.4.1.21
   S-Ribosyl-L-homocysteine -> 4,5-dihydroxy-2,3-pentanedione + L-homocysteine  (cytoplasm)
   Genes: OUA_RS0101280

17. homoserine O-succinyltransferase, EC 2.3.1.46
   L-homoserine + Succinyl-CoA -> CoA + O-Succinyl-L-homoserine  (cytoplasm)
   Genes: 1149132.3.1953.peg

18. O-succinylhomoserine lyase (elimination)
   H2O + O-Succinyl-L-homoserine -> 2-Oxobutanoate + H+ + Ammonium + Succinate  (cytoplasm)
   Genes: OUA_RS0109920

19. Serine acetyltransferase (EC 2.3.1.30)
   Acetyl-CoA + L-serine -> O-Acetyl-L-serine + CoA  (cytoplasm)
   Genes: 1149132.3.1820_1.peg or 1149132.3.2003_4.peg or 1149132.3.261_3.peg

20. L-Serine Ammonia-Lyase Ec:4.3.1.17
   L-serine -> Ammonium + Pyruvate  (cytoplasm)
   Genes: OUA_RS0103890 and OUA_RS0103895

Subsystem: Methionine and cysteine metabolism